Path2Models BMID000000140501: Aminoacyl-tRNA biosynthesis
Organism: Streptococcus thermophilus (strain CNRZ 1066)
25 reactions and 51 genes.
The model assigns no subsystems; reactions are grouped by the KEGG pathway of their KEGG reaction, so a group may be only a fragment of its pathway. Arrows are two-way because the pipeline did not curate directions.

reaction | equation | compartment | EC | gene rule | PMID
MNXR55425_i: 10-Formyltetrahydrofolate:L-methionyl-tRNA N-formyltransferase | (6S)-5,6,7,8-tetrahydrofolate + N-formylmethionyl-tRNA(fMet) ⇌ 10-formyltetrahydrofolate(2-) + Met-tRNA(Met) | intracellular | 2.1.2.9 | str1428 | -
MNXR48613_i: L-Methionine:tRNAMet ligase (AMP-forming) | H(+) + diphosphate(3-) + AMP + Met-tRNA(Met) ⇌ ATP + L-methionine zwitterion + tRNA(Met) | intracellular | 6.1.1.10 | str0451 or MetaCyc_GHWB_498_MONOMER | -
MNXR55176_i: L-Cysteine:tRNA(Cys) ligase (AMP-forming) | H(+) + ATP + L-cysteine zwitterion + tRNA(Cys) ⇌ diphosphate(3-) + AMP + L-cysteinyl-tRNA(Cys) | intracellular | 6.1.1.16 | str0084 or MetaCyc_GHWB_119_MONOMER | -
MNXR48610_i: L-Isoleucine:tRNA(Ile) ligase (AMP-forming) | H(+) + diphosphate(3-) + AMP + L-isoleucyl-tRNA(Ile) ⇌ L-isoleucine zwitterion + ATP + tRNA(Ile) | intracellular | 6.1.1.5 | str0741 or MetaCyc_GHWB_784_MONOMER | -
MNXR48605_i: L-Asparagine:tRNA(Asn) ligase (AMP-forming) | H(+) + diphosphate(3-) + AMP + Asn-tRNA(Asn) ⇌ L-asparagine zwitterion + ATP + tRNA(Asn) | intracellular | 6.1.1.22 | str0818 or MetaCyc_GHWB_860_MONOMER | -
MNXR48609_i: L-Histidine:tRNA(His) ligase (AMP-forming) | H(+) + diphosphate(3-) + AMP + L-histidyl-tRNA(His) ⇌ L-histidine zwitterion + ATP + tRNA(His) | intracellular | 6.1.1.21 | str1971 or MetaCyc_GHWB_1946_MONOMER | -
MNXR48614_i: L-Phenylalanine:tRNA(Ala) ligase (AMP-forming) | H(+) + diphosphate(3-) + AMP + L-phenylalanyl-tRNA(Phe) ⇌ ATP + tRNA(Phe) + L-phenylalanine | intracellular | 6.1.1.20 | str1292 or str1294 or MetaCyc_GHWB_1286_MONOMER or MetaCyc_GHWB_1288_MONOMER | -
MNXR48603_i: L-Arginine:tRNA(Arg) ligase (AMP-forming) | 2 H(+) + diphosphate(3-) + AMP + Arg-tRNA(Arg) ⇌ ATP + L-argininium(1+) + tRNA(Arg) | intracellular | 6.1.1.19 | str0047 or MetaCyc_GHWB_66_MONOMER | -
MNXR48608_i: glycine:tRNA(Gly) ligase (AMP-forming) | H(+) + diphosphate(3-) + AMP + glycyl-tRNA(Gly) ⇌ glycine + ATP + tRNA(Gly) | intracellular | 6.1.1.14 | str0505 or str0507 or MetaCyc_GHWB_550_MONOMER or MetaCyc_GHWB_551_MONOMER | -
MNXR55086_i: L-Aspartate:tRNA(Asp) ligase (AMP-forming) | ATP + L-aspartate(1-) + tRNA(Asp) ⇌ diphosphate(3-) + AMP + L-aspartyl-tRNA(Asn) | intracellular | 6.1.1.12, 6.1.1.23 | str1969 or MetaCyc_GHWB_1944_MONOMER | -
MNXR36000_i: Asp-tRNA(Asn):L-glutamine amido-ligase (ADP-forming) | H2O + ATP + L-glutamine zwitterion + L-aspartyl-tRNA(Asn) ⇌ 2 H(+) + ADP + L-glutamate + Asn-tRNA(Asn) + phosphate | intracellular | 6.3.5.6 | str1625 or str1626 or str1627 | -
MNXR59559_i: Glu-tRNA(Gln):L-glutamine amido-ligase(ADP-forming) | H2O + ATP + L-glutamine zwitterion + L-glutamyl-tRNA(Glu) ⇌ 2 H(+) + ADP + L-glutamate + Gln-tRNA(Gln) + phosphate | intracellular | 6.3.5.7 | str1625 or str1626 or str1627 or MetaCyc_GHWB_1610_MONOMER or MetaCyc_GHWB_1611_MONOMER or MetaCyc_GHWB_1612_MONOMER | -
MNXR35885_i: L-Glutamine:tRNA(Gln) ligase (AMP-forming) | H(+) + diphosphate(3-) + AMP + Gln-tRNA(Gln) ⇌ ATP + L-glutamine zwitterion + tRNA(Gln) | intracellular | 6.1.1.18 | - | -
MNXR59509_i: L-Glutamate:tRNA(Gln) ligase (AMP-forming) | H(+) + ATP + tRNA(Gln) + L-glutamate ⇌ diphosphate(3-) + AMP + L-glutamyl-tRNA(Glu) | intracellular | 6.1.1.24 | str1814 or MetaCyc_GHWB_1791_MONOMER | -
MNXR48752_i: L-glutamate:tRNA(Glu) ligase (AMP-forming) | ATP + L-glutamate + tRNA(Glu) ⇌ diphosphate(3-) + AMP + L-glutamyl-tRNA(Glu) | intracellular | 6.1.1.17, 6.1.1.24 | str1814 or MetaCyc_GHWB_1791_MONOMER | -
MNXR48615_i: L-Serine:tRNA(Ser) ligase (AMP-forming) | H(+) + diphosphate(3-) + AMP + L-seryl-tRNA(Ser) ⇌ ATP + L-serine + tRNA(Ser) | intracellular | 6.1.1.11 | str0329 or MetaCyc_GHWB_369_MONOMER | -
MNXR60695_i: L-serine:tRNASec ligase (AMP-forming) | H(+) + ATP + L-serine + tRNA(Sec) ⇌ diphosphate(3-) + AMP + L-seryl-tRNA(Sec) | intracellular | 6.1.1.11 | str0329 or MetaCyc_GHWB_369_MONOMER | -
MNXR50045_i: L-Valine:tRNAVal ligase (AMP-forming) | H(+) + diphosphate(3-) + AMP + L-valyl-tRNA(Val) ⇌ L-valine zwitterion + ATP + tRNA(Val) | intracellular | 6.1.1.9 | str0477 or MetaCyc_GHWB_523_MONOMER | -
MNXR39686_i: L-Alanine:tRNA(Ala) ligase (AMP-forming) | H(+) + diphosphate(3-) + AMP + Ala-tRNA(Ala) ⇌ ATP + L-alanine zwitterion + tRNA(Ala) | intracellular | 6.1.1.7 | str0457 or MetaCyc_GHWB_504_MONOMER | -
MNXR55679_i: L-Lysine:tRNALys ligase (AMP-forming) | H(+) + ATP + L-lysinium(1+) + MNXM95609 ⇌ diphosphate(3-) + AMP + L-lysyl-tRNA(Lys) | intracellular | 6.1.1.6 | str0692 or MetaCyc_GHWB_737_MONOMER | -
MNXR48611_i: L-Leucine:tRNA(Leu) ligase (AMP-forming) | H(+) + diphosphate(3-) + AMP + Leu-tRNA(Leu) ⇌ L-leucine zwitterion + ATP + tRNA(Leu) | intracellular | 6.1.1.4 | str0220 or MetaCyc_GHWB_271_MONOMER | -
MNXR48616_i: L-Threonine:tRNA(Thr) ligase (AMP-forming) | H(+) + diphosphate(3-) + AMP + L-threonyl-tRNA(Thr) ⇌ L-threonine zwitterion + ATP + tRNA(Thr) | intracellular | 6.1.1.3 | str0572 or MetaCyc_GHWB_615_MONOMER | -
MNXR48617_i: L-Tryptophan -tRNA(Trp) ligase (AMP-forming) | H(+) + diphosphate(3-) + AMP + L-tryptophyl-tRNA(Trp) ⇌ ATP + tRNA(Trp) + L-tryptophan zwitterion | intracellular | 6.1.1.2 | str2018 or MetaCyc_GHWB_1990_MONOMER | -
MNXR39679_i: L-Tyrosine:tRNA(Tyr) ligase (AMP-forming) | H(+) + diphosphate(3-) + AMP + L-tyrosyl-tRNA(Tyr) ⇌ ATP + L-tyrosine zwitterion + tRNA(Tyr) | intracellular | 6.1.1.1 | str1043 or str1870 or MetaCyc_GHWB_1070_MONOMER or MetaCyc_GHWB_1845_MONOMER | -
MNXR39691_i: L-proline:tRNA(Pro) ligase (AMP-forming) | H(+) + diphosphate(3-) + AMP + L-prolyl-tRNA(Pro) ⇌ L-proline + ATP + tRNA(Pro) | intracellular | 6.1.1.15 | str0200 or MetaCyc_GHWB_251_MONOMER | -

Genes: str1428, str0741, MetaCyc_GHWB_784_MONOMER, str0818, MetaCyc_GHWB_860_MONOMER, str1971, MetaCyc_GHWB_1946_MONOMER, str1292, str1294, MetaCyc_GHWB_1286_MONOMER, MetaCyc_GHWB_1288_MONOMER, str0047, MetaCyc_GHWB_66_MONOMER, str0084, MetaCyc_GHWB_119_MONOMER, str0505, str0507, MetaCyc_GHWB_550_MONOMER, MetaCyc_GHWB_551_MONOMER, str1969, MetaCyc_GHWB_1944_MONOMER, str0329, MetaCyc_GHWB_369_MONOMER, str0451, MetaCyc_GHWB_498_MONOMER, str0477, MetaCyc_GHWB_523_MONOMER, str0457, MetaCyc_GHWB_504_MONOMER, str0692, MetaCyc_GHWB_737_MONOMER, str0220, MetaCyc_GHWB_271_MONOMER, str0572, MetaCyc_GHWB_615_MONOMER, str2018, MetaCyc_GHWB_1990_MONOMER, str1043, str1870, MetaCyc_GHWB_1070_MONOMER, MetaCyc_GHWB_1845_MONOMER, str0200, MetaCyc_GHWB_251_MONOMER, str1625, str1626, str1627, MetaCyc_GHWB_1610_MONOMER, MetaCyc_GHWB_1611_MONOMER, MetaCyc_GHWB_1612_MONOMER, str1814, MetaCyc_GHWB_1791_MONOMER